One subsystem of Generated from BioCyc Pathway/Genome Database (bernardnguyen/RetSynth), a genome-scale metabolic model of an organism or community that the file does not name: 6 reactions and 3 genes.

- preaspyridone A + NADH + oxygen + H+ → aspyridone A + NAD+ + 2 H2O in the CCO-CYTOSOL. RXN-15919-CPD-17150/NADH/OXYGEN-MOLECULE/PROTON//CPD-17148/NAD/WATER.59. (EC 1.14.19.-), encoded by G-34644.
- preaspyridone A + NADPH + oxygen + H+ → aspyridone A + NADP+ + 2 H2O in the CCO-CYTOSOL. RXN-15919-CPD-17150/NADPH/OXYGEN-MOLECULE/PROTON//CPD-17148/NADP/WATER.61. (EC 1.14.19.-), encoded by G-34644.
- preaspyridone A + NADH + H+ + oxygen → 14-hydroxypreaspyridone A + NAD+ + H2O in the CCO-CYTOSOL. RXN-15922-CPD-17150/NADH/PROTON/OXYGEN-MOLECULE//CPD-17152/NAD/WATER.59. (EC 1.14.13.-), encoded by G-34644.
- preaspyridone A + NADPH + H+ + oxygen → 14-hydroxypreaspyridone A + NADP+ + H2O in the CCO-CYTOSOL. RXN-15922-CPD-17150/NADPH/PROTON/OXYGEN-MOLECULE//CPD-17152/NADP/WATER.61. (EC 1.14.13.-), encoded by G-34644.
- 4,6-dimethyl-3-oxooctanoyl-[acp] + L-tyrosine + ATP → preaspyridone A + AMP + diphosphate + a holo-[acyl-carrier protein] + 2 H+ in the CCO-CYTOSOL. aspyridone A synthetase (EC 6.3.2.-), encoded by G-34642.
- acetyl-CoA + 3 malonyl-CoA + 4 NAD(P)H + 5 H+ + a holo-[acyl-carrier protein] + 2 S-adenosyl-L-methionine → 4,6-dimethyl-3-oxooctanoyl-[acp] + 4 NAD(P)+ + 4 CoA + 2 S-adenosyl-L-homocysteine + 2 H2O + 3 CO2 in the CCO-CYTOSOL. RXN-15917 (EC 2.3.1.-), encoded by (G-34643) or (G-34642).

Subsystem: aspyridone A biosynthesis